Fructose and mannose metabolism in Bacillus amyloliquefaciens LL3
Subsystem of AGORA2 Bacillus amyloliquefaciens LL3, a genome-scale metabolic model of Bacillus amyloliquefaciens LL3, version 2.01. It holds 9 reactions and 12 genes.

- D-Fructose 1-phosphate ⇌ Dihydroxyacetone phosphate + D-Glyceraldehyde in the cytosol. D-Fructose 1-Phosphate D-Glyceraldehyde-3-Phosphate-Lyase (EC 4.1.2.13), encoded by LL3_RS18405.
- D-Mannitol 1-phosphate + Nicotinamide adenine dinucleotide ⇌ D-Fructose 6-phosphate + proton + Nicotinamide adenine dinucleotide - reduced in the cytosol. mannitol-1-phosphate 5-dehydrogenase (EC 1.1.1.17), encoded by LL3_RS01935.
- D-Mannose 6-phosphate ⇌ D-Fructose 6-phosphate in the cytosol. Mannose-6-Phosphate Isomerase (EC 5.3.1.8), encoded by LL3_RS17740 or LL3_RS19165 or LL3_RS02480 or LL3_RS13260.
- Water + mannotriose (beta-1,4) ⇌ D-Galactose + Melibiose in the cytosol. Alpha-galactosidase (EC 3.2.1.22), encoded by LL3_RS14720.
- Nicotinamide adenine dinucleotide + D-glucitol → D-Fructose + proton + Nicotinamide adenine dinucleotide - reduced in the cytosol. D-Sorbitol Dehydrogenase (D-Fructose Producing) (EC 1.1.1.14, 1.1.1.15), encoded by LL3_RS03185 or LL3_RS00900.
- ATP + D-Fructose → ADP + D-Fructose 6-phosphate + proton in the cytosol. Hexokinase (D-Fructose:ATP) (EC 2.7.1.1, 2.7.1.4), encoded by LL3_RS19160 or LL3_RS03195.
- D-glucose ⇌ D-Fructose in the cytosol. xylose isomerase (EC 5.3.1.5), encoded by LL3_RS09140.
- ATP [cytosol] + Water [cytosol] + D-Turanose [extracellular space] → ADP [cytosol] + proton [cytosol] + hydrogenphosphate [cytosol] + D-Turanose [cytosol]. D-Turanose transport via ABC system, no gene assigned.
- Water + D-Turanose → D-Fructose + D-glucose in the cytosol. D-Turanose degradation, no gene assigned.